Amino sugar and nucleotide sugar metabolism in Actinobacillus pleuropneumoniae serotype 5b (strain L20)
Subsystem of Path2Models BMID000000141372, a genome-scale metabolic model of Actinobacillus pleuropneumoniae serotype 5b (strain L20). It holds 35 reactions and 53 genes.
The model assigns no subsystems; reactions are grouped by the KEGG pathway of their KEGG reaction, so a group may be only a fragment of its pathway. Arrows are two-way because the pipeline did not curate directions.

1. D-mannose 6-phosphate 1,6-phosphomutase, EC 5.4.2.8
   alpha-D-mannose 1-phosphate(2-) ⇌ D-mannopyranose 6-phosphate(2-)  (intracellular)
   Genes: APL_0591 or APL_0652 or MetaCyc_GHV7_600_MONOMER or MetaCyc_GHV7_661_MONOMER

2. Protein-N(pai)-phosphohistidine:sugar N(pai)-phosphotransferase, EC 2.7.1.69
   2 H(+) + D-mannopyranose 6-phosphate(2-) + Protein histidine ⇌ D-mannopyranose + Protein N(pi)-phospho-L-histidine  (intracellular)
   Genes: APL_1391 or APL_1392 or APL_1393 or APL_1660 or APL_1661 or APL_1662

3. Protein-N(pai)-phosphohistidine:sugar N(pai)-phosphotransferase, EC 2.7.1.69
   2 H(+) + alpha-D-glucose 6-phosphate(2-) + Protein histidine ⇌ D-glucopyranose + Protein N(pi)-phospho-L-histidine  (intracellular)
   Genes: APL_1324

4. Protein-N(pai)-phosphohistidine:sugar N(pai)-phosphotransferase, EC 2.7.1.69
   2 H(+) + N-acetyl-beta-muramate 6-phosphate + Protein histidine ⇌ N-acetylmuramate + Protein N(pi)-phospho-L-histidine  (intracellular)
   Genes: APL_1324

5. ATP:D-mannose 6-phosphotransferase, EC 2.7.1.1, 2.7.1.7
   H(+) + D-mannopyranose 6-phosphate(2-) + ADP ⇌ D-mannopyranose + ATP  (intracellular)
   Genes: APL_1391 or APL_1392 or APL_1393 or APL_1660 or APL_1661 or APL_1662

6. D-mannose-6-phosphate aldose-ketose-isomerase, EC 5.3.1.8
   beta-D-fructofuranose 6-phosphate(2-) ⇌ D-mannopyranose 6-phosphate(2-)  (intracellular)
   Genes: APL_1395 or MetaCyc_GHV7_1430_MONOMER

7. UDP-glucose 4-epimerase, EC 5.1.3.2
   UDP-D-glucose(2-) ⇌ UDP-alpha-D-galactose  (intracellular)
   Genes: APL_1301 or MetaCyc_GHV7_1323_MONOMER

8. UDP-glucose:alpha-D-galactose-1-phosphate uridylyltransferase, EC 2.7.7.12
   alpha-D-galactose 1-phosphate(2-) + UDP-D-glucose(2-) ⇌ alpha-D-glucose 1-phosphate(2-) + UDP-alpha-D-galactose  (intracellular)
   Genes: APL_0994 or MetaCyc_GHV7_1008_MONOMER

9. UTP:alpha-D-glucose-1-phosphate uridylyltransferase, EC 2.7.7.9
   H(+) + diphosphate(3-) + UDP-D-glucose(2-) ⇌ H(+) + UTP (3-) + alpha-D-glucose 1-phosphate(2-)  (intracellular)
   Genes: APL_0651 or MetaCyc_GHV7_660_MONOMER

10. ATP:alpha-D-glucose-1-phosphate adenylyltransferase, EC 2.7.7.27
   H(+) + ATP + alpha-D-glucose 1-phosphate(2-) ⇌ diphosphate(3-) + ADP-D-glucose  (intracellular)
   Genes: APL_0348 or MetaCyc_GHV7_357_MONOMER

11. UTP:N-acetyl-alpha-D-glucosamine-1-phosphate uridylyltransferase, EC 2.7.7.23
   H(+) + diphosphate(3-) + UDP-N-acetyl-alpha-D-glucosamine(2-) ⇌ H(+) + UTP (3-) + N-acetyl-alpha-D-glucosamine 1-phosphate(2-)  (intracellular)
   Genes: APL_0588 or MetaCyc_GHV7_597_MONOMER

12. Acetyl-CoA:D-glucosamine-1-phosphate N-acetyltransferase, EC 2.3.1.157
   H(+) + CoA + N-acetyl-alpha-D-glucosamine 1-phosphate(2-) ⇌ acetyl-CoA(4-) + alpha-D-glucosamine 1-phosphate(1-)  (intracellular)
   Genes: APL_0588 or MetaCyc_GHV7_597_MONOMER

13. acetyl-CoA:D-glucosamine-6-phosphate N-acetyltransferase, EC 2.3.1.4
   H(+) + CoA + N-acetyl-D-glucosamine 6-phosphate ⇌ acetyl-CoA(4-) + 2-ammonio-2-deoxy-D-glucopyranose 6-phosphate(1-)  (intracellular)
   Genes: APL_1756

14. L-glutamine:D-fructose-6-phosphate isomerase (deaminating), EC 2.6.1.16
   L-glutamine zwitterion + beta-D-fructofuranose 6-phosphate(2-) ⇌ 2-ammonio-2-deoxy-D-glucopyranose 6-phosphate(1-) + L-glutamate  (intracellular)
   Genes: APL_1631 or APL_1755 or MetaCyc_GHV7_1682_MONOMER

15. D-glucosamine-6-phosphate aminohydrolase (ketol isomerizing), EC 3.5.99.6
   H2O + 2-ammonio-2-deoxy-D-glucopyranose 6-phosphate(1-) ⇌ NH4(+) + beta-D-fructofuranose 6-phosphate(2-)  (intracellular)
   Genes: APL_1755 or APL_1631 or MetaCyc_GHV7_1815_MONOMER

16. alpha-D-Glucose 6-phosphate ketol-isomerase, EC 5.3.1.9
   beta-D-fructofuranose 6-phosphate(2-) ⇌ alpha-D-glucose 6-phosphate(2-)  (intracellular)
   Genes: APL_1137 or MetaCyc_GHV7_1149_MONOMER

17. alpha-D-Glucose 1-phosphate 1,6-phosphomutase, EC 5.4.2.10, 5.4.2.2, 5.4.2.5, 5.4.2.6, 5.4.2.8
   alpha-D-glucose 6-phosphate(2-) ⇌ alpha-D-glucose 1-phosphate(2-)  (intracellular)
   Genes: MetaCyc_GHV7_600_MONOMER

18. ATP:D-fructose 6-phosphotransferase, EC 2.7.1.1, 2.7.1.4
   H(+) + ADP + beta-D-fructofuranose 6-phosphate(2-) ⇌ beta-D-fructofuranose + ATP  (intracellular)
   Genes: APL_2034

19. N-Acetyl-D-glucosamine-6-phosphate amidohydrolase, EC 3.5.1.25
   H2O + N-acetyl-D-glucosamine 6-phosphate ⇌ acetate + 2-ammonio-2-deoxy-D-glucopyranose 6-phosphate(1-)  (intracellular)
   Genes: APL_1756 or MetaCyc_GHV7_1816_MONOMER

20. D-Glucosamine 1-phosphate 1,6-phosphomutase, EC 5.4.2.10, 5.4.2.2
   alpha-D-glucosamine 1-phosphate(1-) ⇌ 2-ammonio-2-deoxy-D-glucopyranose 6-phosphate(1-)  (intracellular)
   Genes: APL_1454 or MetaCyc_GHV7_1489_MONOMER

21. UTP:alpha-D-galactose-1-phosphate uridylyltransferase, EC 2.7.7.10
   H(+) + diphosphate(3-) + UDP-alpha-D-galactose ⇌ H(+) + UTP (3-) + alpha-D-galactose 1-phosphate(2-)  (intracellular)
   Genes: APL_0994

22. ATP:D-galactose 1-phosphotransferase, EC 2.7.1.6
   H(+) + alpha-D-galactose 1-phosphate(2-) + ADP ⇌ ATP + D-galactopyranose  (intracellular)
   Genes: APL_0995

23. GTP:alpha-D-mannose-1-phosphate guanylyltransferase, EC 2.7.7.13
   H(+) + GTP + alpha-D-mannose 1-phosphate(2-) ⇌ diphosphate(3-) + GDP-alpha-D-mannose  (intracellular)

24. D-Mannitol:NAD+ 2-oxidoreductase, EC 2.7.1.59
   H(+) + N-acetyl-D-glucosamine 6-phosphate + ADP ⇌ N-acetyl-D-glucosamine + ATP  (intracellular)
   Genes: APL_0416

25. chitobiose N-acetylglucosaminohydrolase, EC 3.2.1.52
   N,N'-diacetylchitobiose + H2O ⇌ 2 N-acetyl-D-glucosamine  (intracellular)
   Genes: APL_1096 or APL_1111 or MetaCyc_GHV7_1124_MONOMER

26. UDP-N-acetyl-D-glucosamine 2-epimerase, EC 3.2.1.-, 3.2.1.183, 5.1.3.14
   H2O + UDP-N-acetyl-alpha-D-glucosamine(2-) ⇌ H(+) + UDP + N-acetyl-alpha-D-mannosamine  (intracellular)
   Genes: APL_1552

27. ATP:N-acyl-D-mannosamine 6-phosphotransferase, EC 2.7.1.59, 2.7.1.60
   H(+) + N-acetyl-D-mannosamine-6-phosphate + ADP ⇌ ATP + N-acetyl-alpha-D-mannosamine  (intracellular)
   Genes: APL_1753 or MetaCyc_GHV7_1813_MONOMER

28. D-Mannitol:NAD+ 2-oxidoreductase, EC 4.1.3.3
   pyruvate + N-acetyl-alpha-D-mannosamine ⇌ N-acetylneuraminate  (intracellular)
   Genes: APL_1754

29. UDP-N-acetyl-D-glucosamine 2-epimerase, EC 5.1.3.14
   UDP-N-acetyl-alpha-D-glucosamine(2-) ⇌ UDP-N-acetyl-alpha-D-mannosamine  (intracellular)
   Genes: APL_1552 or MetaCyc_GHV7_1602_MONOMER

30. UDP-N-acetyl-D-mannosamine:NAD+ 1-oxidoreductase, EC 1.1.1.336
   H2O + 2 NAD(+) + UDP-N-acetyl-alpha-D-mannosamine ⇌ 3 H(+) + 2 NADH(2-) + UDP-N-acetyl-alpha-D-mannosaminouronate  (intracellular)
   Genes: APL_1551

31. UDP-N-acetylmuramate:NADP+ oxidoreductase, EC 1.1.1.158
   H(+) + NADH(2-) + UDP-N-acetyl-3-O-(1-carboxylatovinyl)-alpha-D-glucosamine ⇌ UDP-N-acetyl-alpha-D-muramate + NAD(+)  (intracellular)
   Genes: APL_1851

32. UDP-N-acetylmuramate:NADP+ oxidoreductase, EC 1.1.1.158
   H(+) + UDP-N-acetyl-3-O-(1-carboxylatovinyl)-alpha-D-glucosamine + NADPH ⇌ NADP(+) + UDP-N-acetyl-alpha-D-muramate  (intracellular)
   Genes: APL_1851 or MetaCyc_GHV7_1918_MONOMER

33. Phosphoenolpyruvate:UDP-N-acetyl-D-glucosamine 1-carboxyvinyl-transferase, EC 2.5.1.7
   UDP-N-acetyl-alpha-D-glucosamine(2-) + phosphoenolpyruvate ⇌ UDP-N-acetyl-3-O-(1-carboxylatovinyl)-alpha-D-glucosamine + phosphate  (intracellular)
   Genes: APL_1286 or MetaCyc_GHV7_1308_MONOMER

34. N-Acetyl-D-glucosamine 6-phosphate 2-epimerase, EC 5.1.3.9
   N-acetyl-D-glucosamine 6-phosphate ⇌ N-acetyl-D-mannosamine-6-phosphate  (intracellular)
   Genes: APL_1752 or MetaCyc_GHV7_1812_MONOMER

35. N-acetylmuramate 6-phosphate hydro-lyase (N-acetyl-D-glucosamine 6-phosphate forming), EC 4.2.1.126
   (R)-lactate + N-acetyl-D-glucosamine 6-phosphate ⇌ N-acetyl-beta-muramate 6-phosphate + H2O  (intracellular)
   Genes: APL_1536 or MetaCyc_GHV7_1576_MONOMER

Genes: APL_1324, APL_1137, MetaCyc_GHV7_1149_MONOMER, APL_0651, MetaCyc_GHV7_660_MONOMER, APL_1391, APL_1392, APL_1393, APL_1660, APL_1661, APL_1662, APL_2034, APL_1395, MetaCyc_GHV7_1430_MONOMER, APL_0591, APL_0652, MetaCyc_GHV7_600_MONOMER, MetaCyc_GHV7_661_MONOMER, APL_1301, MetaCyc_GHV7_1323_MONOMER, APL_0994, MetaCyc_GHV7_1008_MONOMER, APL_0995, APL_1631, APL_1755, MetaCyc_GHV7_1682_MONOMER, APL_0348, MetaCyc_GHV7_357_MONOMER, APL_0416, APL_0588, MetaCyc_GHV7_597_MONOMER, APL_1552, APL_1753, MetaCyc_GHV7_1813_MONOMER, MetaCyc_GHV7_1815_MONOMER, APL_1756, MetaCyc_GHV7_1816_MONOMER, APL_1454, MetaCyc_GHV7_1489_MONOMER, MetaCyc_GHV7_1602_MONOMER, APL_1551, APL_1286, MetaCyc_GHV7_1308_MONOMER, APL_1851, MetaCyc_GHV7_1918_MONOMER, APL_1752, MetaCyc_GHV7_1812_MONOMER, APL_1536, MetaCyc_GHV7_1576_MONOMER, APL_1096, APL_1111, MetaCyc_GHV7_1124_MONOMER, APL_1754